One subsystem of 2702.343 (emmamglass/bacterialvaginosis_interactions), a genome-scale metabolic model of Gardnerella vaginalis: 4 reactions and 4 genes.
The model file names no subsystems; reactions are grouped by the subsystem or pathway that their identifiers have in BiGG, VMH, KEGG or MetaCyc, so a group may be only a fragment of its pathway.
The model names genes by KEGG entries, such as vei:Veis_0353. These are probably homologs, not this organism's own genes.

1. Acylamide aminohydrolase, EC 3.5.1.4
   Benzamide + H2O -> Benzoate + NH3  (cytosol)
   Genes: vei:Veis_0353 or lagg:B0E33_10030

2. vanillin:NAD oxidoreductase, EC 1.2.1.67
   Vanillin + H2O + NAD <-> Vanillate + NADH + 2 H+  (cytosol)
   Genes: phr:C6569_00880

3. nitrosobenzene:NADP+ oxidoreductase, EC 1.7.1.-
   Nitrobenzol + NADPH + H+ <-> Nitrosobenzene + H2O + NADP  (cytosol)
   Genes: ag:AAK26512

4. hydroxylaminobenzene:NADP+ oxidoreductase, EC 1.7.1.-
   NADPH + H+ + Nitrosobenzene <-> N-Hydroxyarylamine + NADP  (cytosol)
   Genes: ag:AAK26512

Genes: vei:Veis_0353, lagg:B0E33_10030, phr:C6569_00880, ag:AAK26512

Subsystem: Aminobenzoate degradation